SRR9221959.asm1 (Gibbons-Lab/2021_microbiome_course_data): Other Amino Acid Metabolism
Organism: an organism or community that the file does not name
4 reactions and 3 genes.
The model file names no subsystems; reactions are grouped by the subsystem or pathway that their identifiers have in BiGG, VMH, KEGG or MetaCyc, so a group may be only a fragment of its pathway.

- 4 Acetamidobutanoate + H2O => 4-Aminobutanoate + Acetate in the cytosol. 4 acetamidobutyrate deacetylase (EC 3.5.1.63), no gene assigned. Rhea 15897, 15898; KEGG R01987; MetaNetX MNXR95134.
- Choline + NAD+ => Betaine aldehyde + H+ + NADH in the cytosol. Choline dehydrogenase (EC 1.1.1.1), encoded by k79_41_72 or k79_72_32. Rhea 33051, 33052; KEGG R08557; MetaNetX MNXR96697.
- D-Alanine + H2O + O2 => Hydrogen peroxide + Ammonium + Pyruvate in the cytosol. D amino acid oxidase (EC 1.4.3.19, 1.4.3.3), encoded by k79_76_15. Rhea 22688, 22689; KEGG R05861; MetaNetX MNXR97134.
- H+ + Ammonium hydroxide <=> H2O + Ammonium in the cytosol. NH4OH dissociation, no gene assigned. MetaNetX MNXR101949.

Genes: k79_41_72, k79_72_32, k79_76_15